# Microbial metabolism in diverse environments - Natrialbaceae archaeon AArc-T1-2 (part 2 of 2)
KEGG pathway nara01120
Organism: Natrialbaceae archaeon AArc-T1-2 (Prokaryotes > Archaea > Methanobacteriota > Natrarchaeobaculum)
Projected from a reference pathway through KEGG orthologs, so not all of it need apply to this organism.

[Further reactions]
* 5,10-Methylenetetrahydromethanopterin <=> 5-Methyl-5,6,7,8-tetrahydromethanopterin. 5,10-Methylenetetrahydromethanopterin + Reduced coenzyme F420 <=> 5-Methyl-5,6,7,8-tetrahydromethanopterin + Coenzyme F420 (R04464, EC 1.5.98.2). Catalysed by 5,10-methylenetetrahydromethanopterin reductase: QQ977_13020.
* Coenzyme M 7-mercaptoheptanoylthreonine-phosphate heterodisulfide <=> Coenzyme B + Coenzyme M. Coenzyme B + Coenzyme M + 2 Reduced ferredoxin + 2 CO2 + 2 H+ <=> Coenzyme M 7-mercaptoheptanoylthreonine-phosphate heterodisulfide + 2 Oxidized ferredoxin + 2 Formate (R11944, EC 1.8.98.6). Catalysed by formate dehydrogenase (coenzyme F420) alpha subunit: fdhF (QQ977_13275).
* Acetyl phosphate <=> Acetyl-CoA. Acetyl-CoA + Orthophosphate <=> CoA + Acetyl phosphate (R00230, EC 2.3.1.8). Catalysed by phosphate acetyltransferase: QQ977_09435.
* Acetate <=> Acetyl-CoA. ATP + Acetate + CoA <=> AMP + Diphosphate + Acetyl-CoA (R00235, EC 6.2.1.1). Catalysed by acetyl-CoA synthetase: QQ977_00205, acs (QQ977_04075), acs (QQ977_04085), QQ977_04300, QQ977_05520, acs (QQ977_10670), QQ977_15130, QQ977_16500.
* Formate + Tetrahydrofolate <=> 10-Formyltetrahydrofolate. Tetrahydrofolate + Formate + ATP <=> ADP + Orthophosphate + 10-Formyltetrahydrofolate (R00943, EC 6.3.4.3). Catalysed by formate--tetrahydrofolate ligase: QQ977_11445.
* 10-Formyltetrahydrofolate <=> 5,10-Methenyltetrahydrofolate. 5,10-Methenyltetrahydrofolate + H2O <=> 10-Formyltetrahydrofolate + H+ (R01655, EC 3.5.4.9). Catalysed by methylenetetrahydrofolate dehydrogenase (NADP+) / methenyltetrahydrofolate cyclohydrolase: QQ977_00805.
* 5,10-Methenyltetrahydrofolate <=> 5,10-Methylenetetrahydrofolate. 5,10-Methylenetetrahydrofolate + NADP+ <=> 5,10-Methenyltetrahydrofolate + NADPH (R01220, EC 1.5.1.5). Catalysed by methylenetetrahydrofolate dehydrogenase (NADP+) / methenyltetrahydrofolate cyclohydrolase: QQ977_00805.
* (2R)-3-Sulfolactate <=> 3-Sulfopyruvate. (2R)-3-Sulfolactate + NAD+ <=> 3-Sulfopyruvate + NADH + H+ (R07136, EC 1.1.1.337, 1.1.1.37). Catalysed by malate dehydrogenase: mdh; L-2-hydroxycarboxylate dehydrogenase (NAD+): QQ977_15230.
* L-Aspartate <=> 4-Phospho-L-aspartate. ATP + L-Aspartate <=> ADP + 4-Phospho-L-aspartate (R00480, EC 2.7.2.4). Catalysed by aspartate kinase: QQ977_07390.
* 4-Phospho-L-aspartate <=> L-Aspartate 4-semialdehyde. L-Aspartate 4-semialdehyde + Orthophosphate + NADP+ <=> 4-Phospho-L-aspartate + NADPH + H+ (R02291, EC 1.2.1.11). Catalysed by aspartate-semialdehyde dehydrogenase: asd (QQ977_02725).
* D-Altronate <=> 2-Dehydro-3-deoxy-D-gluconate. D-Altronate <=> 2-Dehydro-3-deoxy-D-gluconate + H2O (R01540, EC 4.2.1.7). Catalysed by altronate dehydratase small subunit: QQ977_15290; altronate dehydratase large subunit: QQ977_15285.
* Oxaloacetate <=> Phosphoenolpyruvate. ATP + Oxaloacetate <=> ADP + Phosphoenolpyruvate + CO2 (R00341, EC 4.1.1.49). Catalysed by phosphoenolpyruvate carboxykinase (ATP): QQ977_12115.
* (S)-Malate <=> Pyruvate + CO2. (S)-Malate + NADP+ <=> Pyruvate + CO2 + NADPH + H+ (R00216, EC 1.1.1.40). Catalysed by malate dehydrogenase (oxaloacetate-decarboxylating)(NADP+): QQ977_03240, QQ977_09790.
* 3'-Phosphoadenylyl sulfate <=> Sulfite. Thioredoxin + 3'-Phosphoadenylyl sulfate <=> Thioredoxin disulfide + Sulfite + Adenosine 3',5'-bisphosphate (R02021, EC 1.8.4.8). Catalysed by phosphoadenosine phosphosulfate reductase: QQ977_14690.
* (Z)-But-2-ene-1,2,3-tricarboxylate <=> (2S,3R)-3-Hydroxybutane-1,2,3-tricarboxylate. (2S,3R)-3-Hydroxybutane-1,2,3-tricarboxylate <=> (Z)-But-2-ene-1,2,3-tricarboxylate + H2O (R04425, EC 4.2.1.99). Catalysed by aconitate hydratase A / 2-methylisocitrate dehydratase: QQ977_09315, QQ977_15755.
* Acetaldehyde <=> Acetate. Acetaldehyde + NAD+ + H2O <=> Acetate + NADH + H+ (R00710, EC 1.2.1.3). Catalysed by aldehyde dehydrogenase (NAD+): QQ977_14080, QQ977_16370.
* Acetate <=> Acetyl-CoA. ATP + Acetate + CoA <=> ADP + Acetyl-CoA + Orthophosphate (R00229, EC 6.2.1.13). Catalysed by acetate---CoA ligase (ADP-forming): QQ977_09530.
* Ethylene glycol <=> Glycolaldehyde. Ethylene glycol + NAD+ <=> Glycolaldehyde + NADH + H+ (R01781, EC 1.1.1.-). Catalysed by glycolaldehyde reductase: QQ977_14560.
* Pyruvate <=> Phosphoenolpyruvate. ATP + Pyruvate <=> ADP + Phosphoenolpyruvate (R00200, EC 2.7.1.40). Catalysed by pyruvate kinase: pyk (QQ977_09235).
* Phosphoenolpyruvate <=> Enolpyruvoyl-2-diphospho-5'-guanosine. Phosphoenolpyruvate + GTP <=> Enolpyruvoyl-2-diphospho-5'-guanosine + Diphosphate (R12646, EC 2.7.7.105). Catalysed by 2-phospho-L-lactate/phosphoenolpyruvate guanylyltransferase: cofC.
* Enolpyruvoyl-2-diphospho-5'-guanosine + 7,8-Didemethyl-8-hydroxy-5-deazariboflavin <=> Dehydro coenzyme F420-0. Enolpyruvoyl-2-diphospho-5'-guanosine + 7,8-Didemethyl-8-hydroxy-5-deazariboflavin <=> GMP + Dehydro coenzyme F420-0 (R12648, EC 2.7.8.28). Catalysed by LPPG:FO 2-phospho-L-lactate transferase: cofD.
* Pyruvate <=> Acetyl-CoA. Pyruvate + CoA + NAD+ <=> Acetyl-CoA + CO2 + NADH + H+ (R00209, EC 1.2.1.104). Catalysed by pyruvate dehydrogenase E1 component subunit alpha: pdhA (QQ977_05230), pdhA (QQ977_06120), QQ977_13600; pyruvate dehydrogenase E1 component subunit beta: QQ977_06115; dihydrolipoyl dehydrogenase: lpdA (QQ977_06105); pyruvate dehydrogenase E2 component (dihydrolipoyllysine-residue acetyltransferase): QQ977_06110.
* Succinate semialdehyde <=> Succinate. Succinate semialdehyde + NAD+ + H2O <=> Succinate + NADH + H+ (R00713, EC 1.2.1.16). Catalysed by succinate-semialdehyde dehydrogenase / glutarate-semialdehyde dehydrogenase: QQ977_11920.
* Succinate semialdehyde <=> Succinate. Succinate semialdehyde + NADP+ + H2O <=> Succinate + NADPH + H+ (R00714, EC 1.2.1.16, 1.2.1.79). Catalysed by succinate-semialdehyde dehydrogenase / glutarate-semialdehyde dehydrogenase: QQ977_11920.
* (S)-3-Hydroxybutanoyl-CoA <=> Acetoacetyl-CoA. (S)-3-Hydroxybutanoyl-CoA + NADP+ <=> Acetoacetyl-CoA + NADPH + H+ (R01976, EC 1.1.1.157). Catalysed by 3-hydroxybutyryl-CoA dehydrogenase: QQ977_08785, QQ977_15015.
* L-Glutamate <=> L-Glutamine. 2 L-Glutamate + 2 Oxidized ferredoxin <=> L-Glutamine + 2-Oxoglutarate + 2 Reduced ferredoxin + 2 H+ (R00021, EC 1.4.7.1). Catalysed by glutamate synthase (ferredoxin): gltB (QQ977_09830).
* L-Glutamate <=> 2-Oxoglutarate. L-Glutamate + NAD+ + H2O <=> 2-Oxoglutarate + Ammonia + NADH + H+ (R00243, EC 1.4.1.3). Catalysed by glutamate dehydrogenase (NAD(P)+): QQ977_05010, gdhB.
* 2-Oxoglutarate <=> Succinyl-CoA. 2-Oxoglutarate + CoA + NAD+ <=> Succinyl-CoA + CO2 + NADH + H+ (R08549, EC 1.2.1.105). Catalysed by dihydrolipoyl dehydrogenase: lpdA.
* 4-Aminobutanoate <=> Succinate semialdehyde. 4-Aminobutanoate + 2-Oxoglutarate <=> Succinate semialdehyde + L-Glutamate (R01648, EC 2.6.1.19). Catalysed by 4-aminobutyrate aminotransferase: QQ977_01355.
* L-Glutamate <=> L-Glutamyl-tRNA(Glu). tRNA(Glu) + L-Glutamate + ATP <=> L-Glutamyl-tRNA(Glu) + Diphosphate + AMP (R05578, EC 6.1.1.17). Catalysed by glutamyl-tRNA synthetase: QQ977_02915.
* L-Glutamyl-tRNA(Glu) <=> (S)-4-Amino-5-oxopentanoate. L-Glutamyl-tRNA(Glu) + NADPH + H+ <=> (S)-4-Amino-5-oxopentanoate + tRNA(Glu) + NADP+ (R04109, EC 1.2.1.70). Catalysed by glutamyl-tRNA reductase: hemA (QQ977_04540).
* (S)-4-Amino-5-oxopentanoate <=> 5-Aminolevulinate. 5-Aminolevulinate <=> (S)-4-Amino-5-oxopentanoate (R02272, EC 5.4.3.8). Catalysed by glutamate-1-semialdehyde 2,1-aminomutase: QQ977_07300.
* 5-Aminolevulinate <=> Porphobilinogen. 2 5-Aminolevulinate <=> Porphobilinogen + 2 H2O (R00036, EC 4.2.1.24). Catalysed by porphobilinogen synthase: hemB (QQ977_11990).
* Porphobilinogen <=> Hydroxymethylbilane. 4 Porphobilinogen + H2O <=> Hydroxymethylbilane + 4 Ammonia (R00084, EC 2.5.1.61). Catalysed by hydroxymethylbilane synthase: hemC (QQ977_08265).
* Hydroxymethylbilane <=> Uroporphyrinogen III. Hydroxymethylbilane <=> Uroporphyrinogen III + H2O (R03165, EC 4.2.1.75). Catalysed by uroporphyrinogen-III synthase: QQ977_08260.
* Uroporphyrinogen III <=> Precorrin 2. 2 S-Adenosyl-L-methionine + Uroporphyrinogen III <=> 2 S-Adenosyl-L-homocysteine + Precorrin 2 (R03194, EC 2.1.1.107). Catalysed by uroporphyrin-III C-methyltransferase: cobA (QQ977_12365).
* 3-Phospho-D-glycerate <=> 3-Phosphonooxypyruvate. 3-Phospho-D-glycerate + NAD+ <=> 3-Phosphonooxypyruvate + NADH + H+ (R01513, EC 1.1.1.95). Catalysed by D-3-phosphoglycerate dehydrogenase / 2-oxoglutarate reductase: serA (QQ977_08285), QQ977_15270.
* D-Glyceraldehyde 3-phosphate <=> 3-Phospho-D-glycerate. D-Glyceraldehyde 3-phosphate + NADP+ + H2O <=> 3-Phospho-D-glycerate + NADPH + H+ (R01058, EC 1.2.1.90). Catalysed by glyceraldehyde-3-phosphate dehydrogenase [NAD(P)+]: QQ977_10575.
* D-Glyceraldehyde 3-phosphate <=> 3-Phospho-D-glycerate. D-Glyceraldehyde 3-phosphate + NAD+ + H2O <=> 3-Phospho-D-glycerate + NADH + H+ (R10860, EC 1.2.1.90). Catalysed by glyceraldehyde-3-phosphate dehydrogenase [NAD(P)+]: QQ977_10575.
* D-Fructose 6-phosphate <=> D-Fructose 1,6-bisphosphate. ADP + D-Fructose 6-phosphate <=> AMP + D-Fructose 1,6-bisphosphate (R05805, EC 2.7.1.146). Catalysed by ADP-dependent phosphofructokinase/glucokinase: QQ977_08830.
* D-Ribose 5-phosphate <=> 5-Phospho-alpha-D-ribose 1-diphosphate. ATP + D-Ribose 5-phosphate <=> AMP + 5-Phospho-alpha-D-ribose 1-diphosphate (R01049, EC 2.7.6.1). Catalysed by ribose-phosphate pyrophosphokinase: QQ977_06205.
* L-Serine <=> O-Acetyl-L-serine. L-Serine + Acetyl-CoA <=> O-Acetyl-L-serine + CoA (R00586, EC 2.3.1.30). Catalysed by serine O-acetyltransferase: QQ977_06955.
* Hydrogen sulfide + O-Acetyl-L-serine <=> Acetate + L-Cysteine. O-Acetyl-L-serine + Hydrogen sulfide <=> L-Cysteine + Acetate (R00897, EC 2.5.1.47). Catalysed by cysteine synthase: QQ977_04285, QQ977_11435.
* L-Serine <=> 5,10-Methylenetetrahydromethanopterin. L-Serine + 5,6,7,8-Tetrahydromethanopterin <=> 5,10-Methylenetetrahydromethanopterin + Glycine + H2O (R09099, EC 2.1.2.1). Catalysed by glycine hydroxymethyltransferase: glyA.
* 2-Phospho-D-glycerate <=> 3-Phospho-D-glycerate (R01518, EC 5.4.2.12). Catalysed by 2,3-bisphosphoglycerate-independent phosphoglycerate mutase: gpmI (QQ977_10335).
* alpha-D-Glucose 6-phosphate <=> beta-D-Fructose 6-phosphate (R02740, EC 5.3.1.9). Catalysed by glucose-6-phosphate isomerase: QQ977_13910.
* Formate <=> CO2. Formate + NAD+ <=> H+ + CO2 + NADH (R00519, EC 1.17.1.9). Catalysed by formate dehydrogenase major subunit: QQ977_13385; formate dehydrogenase iron-sulfur subunit: QQ977_13390.
* Formate <=> CO2. Formate + Coenzyme F420 <=> CO2 + Reduced coenzyme F420 (R10797, EC 1.17.98.3). Catalysed by formate dehydrogenase (coenzyme F420) alpha subunit: fdhF.
* L-Aspartate 4-semialdehyde <=> (2S,4S)-4-Hydroxy-2,3,4,5-tetrahydrodipicolinate. L-Aspartate 4-semialdehyde + Pyruvate <=> (2S,4S)-4-Hydroxy-2,3,4,5-tetrahydrodipicolinate + H2O (R10147, EC 4.3.3.7). Catalysed by 4-hydroxy-tetrahydrodipicolinate synthase: dapA (QQ977_05085).
* 3-Oxopimeloyl-CoA <=> Glutaryl-CoA. 3-Oxopimeloyl-CoA + CoA <=> Glutaryl-CoA + Acetyl-CoA (R05586, EC 2.3.1.16). Catalysed by acetyl-CoA acyltransferase: QQ977_15030, QQ977_06180.
* (S)-Allantoin <=> Allantoate. (S)-Allantoin + H2O <=> Allantoate (R02425, EC 3.5.2.5). Catalysed by allantoinase: allB (QQ977_10880).
* Ammonia <=> L-Glutamine. ATP + L-Glutamate + Ammonia <=> ADP + Orthophosphate + L-Glutamine (R00253, EC 6.3.1.2). Catalysed by glutamine synthetase: glnA (QQ977_00060), glnA (QQ977_07950).
* Acrylic acid <=> Acrylamide. Acrylic acid + Ammonia <=> Acrylamide + H2O (R05551, EC 3.5.1.4). Catalysed by amidase: QQ977_01400, QQ977_09370, QQ977_13520.
* Hydrogen sulfide <=> Polysulfide. n Hydrogen sulfide + n Quinone <=> Polysulfide + n Hydroquinone (R10152, EC 1.8.5.4). Catalysed by sulfide:quinone oxidoreductase: QQ977_08185.
* Methanethiol <=> Hydrogen sulfide. Methanethiol + Oxygen + H2O <=> Hydrogen sulfide + Formaldehyde + Hydrogen peroxide (R01851, EC 1.8.3.4). Catalysed by methanethiol oxidase: QQ977_14875.
* Thiosulfate <=> Sulfite. Thiosulfate + Cyanide ion <=> Sulfite + Thiocyanate (R01931, EC 2.8.1.1). Catalysed by thiosulfate/3-mercaptopyruvate sulfurtransferase: QQ977_04745, QQ977_05600, QQ977_05605, QQ977_05610, QQ977_05615, QQ977_05660, QQ977_08190.
* Carbamoyl phosphate <=> Ammonia + CO2. ATP + Ammonia + HCO3- <=> ADP + Carbamoyl phosphate + H2O (R00150, EC 2.7.2.2). Catalysed by carbamate kinase: QQ977_13285.
* UDP-glucose <=> UDP-glucuronate. UDP-glucose + H2O + 2 NAD+ <=> UDP-glucuronate + 2 NADH + 2 H+ (R00286, EC 1.1.1.22). Catalysed by UDPglucose 6-dehydrogenase: aglM (QQ977_14915), aglM (QQ977_16095).
* O-Phospho-L-serine <=> L-Serine. O-Phospho-L-serine + H2O <=> L-Serine + Orthophosphate (R00582, EC 3.1.3.3). Catalysed by phosphoserine phosphatase: QQ977_06970, serB (QQ977_07490).
* D-Fructose 1-phosphate <=> Glycerone phosphate. D-Fructose 1-phosphate <=> Glycerone phosphate + D-Glyceraldehyde (R02568, EC 4.1.2.13). Catalysed by fructose-bisphosphate aldolase, class I: QQ977_08795; fructose-bisphosphate aldolase / 2-amino-3,7-dideoxy-D-threo-hept-6-ulosonate synthase: QQ977_03435.
* beta-D-Glucose <=> beta-D-Glucose 6-phosphate. ATP + beta-D-Glucose <=> ADP + beta-D-Glucose 6-phosphate (R01600, EC 2.7.1.2). Catalysed by glucokinase: QQ977_09025.
* beta-D-Glucose <=> beta-D-Glucose 6-phosphate. beta-D-Glucose + ADP <=> beta-D-Glucose 6-phosphate + AMP (R09086, EC 2.7.1.147). Catalysed by ADP-dependent phosphofructokinase/glucokinase: QQ977_08830.
* alpha-D-Glucose <=> alpha-D-Glucose 6-phosphate. ATP + alpha-D-Glucose <=> ADP + alpha-D-Glucose 6-phosphate (R01786, EC 2.7.1.2). Catalysed by glucokinase: QQ977_09025.
* alpha-D-Glucose <=> alpha-D-Glucose 6-phosphate. alpha-D-Glucose + ADP <=> alpha-D-Glucose 6-phosphate + AMP (R09085, EC 2.7.1.147). Catalysed by ADP-dependent phosphofructokinase/glucokinase: QQ977_08830.
* D-Glucose 1-phosphate <=> alpha-D-Glucose 6-phosphate (R00959, EC 5.4.2.2). Catalysed by phosphomannomutase / phosphoglucomutase: glmM (QQ977_06190).
* Benzoyl phosphate <=> Benzoate. Benzoyl phosphate + H2O <=> Benzoate + Orthophosphate (R01421, EC 3.6.1.7). Catalysed by acylphosphatase: QQ977_05850.
* L-Homoserine <=> O-Phospho-L-homoserine. ATP + L-Homoserine <=> ADP + O-Phospho-L-homoserine (R01771, EC 2.7.1.39). Catalysed by homoserine kinase: QQ977_04550.
* O-Phospho-L-homoserine <=> L-Threonine. O-Phospho-L-homoserine + H2O <=> L-Threonine + Orthophosphate (R01466, EC 4.2.3.1). Catalysed by threonine synthase: QQ977_05040, thrC (QQ977_06825), QQ977_09200.
* L-Threonine <=> Glycine. L-Threonine <=> Glycine + Acetaldehyde (R00751, EC 4.1.2.48). Catalysed by threonine aldolase: QQ977_07460.
* L-Homoserine <=> L-Aspartate 4-semialdehyde. L-Homoserine + NAD+ <=> L-Aspartate 4-semialdehyde + NADH + H+ (R01773, EC 1.1.1.3). Catalysed by homoserine dehydrogenase: QQ977_07760.
* L-Homoserine <=> L-Aspartate 4-semialdehyde. L-Homoserine + NADP+ <=> L-Aspartate 4-semialdehyde + NADPH + H+ (R01775, EC 1.1.1.3). Catalysed by homoserine dehydrogenase: QQ977_07760.
* L-Homoserine <=> O-Succinyl-L-homoserine. Succinyl-CoA + L-Homoserine <=> CoA + O-Succinyl-L-homoserine (R01777, EC 2.3.1.46). Catalysed by homoserine O-acetyltransferase/O-succinyltransferase: metX (QQ977_03625).
* 4-Hydroxyphenylacetate <=> 3,4-Dihydroxyphenylacetate. 4-Hydroxyphenylacetate + Oxygen + NADH + H+ <=> 3,4-Dihydroxyphenylacetate + NAD+ + H2O (R02698, EC 1.14.14.9). Catalysed by FAD reductase [NAD(P)H]: QQ977_12260.
* N-Succinyl-LL-2,6-diaminoheptanedioate <=> LL-2,6-Diaminoheptanedioate. N-Succinyl-LL-2,6-diaminoheptanedioate + H2O <=> Succinate + LL-2,6-Diaminoheptanedioate (R02734, EC 3.5.1.18). Catalysed by succinyl-diaminopimelate desuccinylase: QQ977_00005, QQ977_05060, QQ977_06645.
* LL-2,6-Diaminoheptanedioate <=> meso-2,6-Diaminoheptanedioate (R02735, EC 5.1.1.7). Catalysed by diaminopimelate epimerase: dapF (QQ977_05065).
* 7-Methyl-3-oxo-6-octenoyl-CoA <=> 5-Methylhex-4-enoyl-CoA + Acetyl-CoA. 7-Methyl-3-oxo-6-octenoyl-CoA + CoA <=> 5-Methylhex-4-enoyl-CoA + Acetyl-CoA (R08091, EC 2.3.1.16). Catalysed by acetyl-CoA acyltransferase: QQ977_15030, QQ977_06180.
* 5-Methyl-3-oxo-4-hexenoyl-CoA <=> 3-Methylcrotonyl-CoA. 5-Methyl-3-oxo-4-hexenoyl-CoA + CoA <=> 3-Methylcrotonyl-CoA + Acetyl-CoA (R08095, EC 2.3.1.16). Catalysed by acetyl-CoA acyltransferase: QQ977_15030, QQ977_06180.
* 2,3,4,5-Tetrahydrodipicolinate <=> (2S,4S)-4-Hydroxy-2,3,4,5-tetrahydrodipicolinate. 2,3,4,5-Tetrahydrodipicolinate + NAD+ + H2O <=> (2S,4S)-4-Hydroxy-2,3,4,5-tetrahydrodipicolinate + NADH + H+ (R04198, EC 1.17.1.8). Catalysed by 4-hydroxy-tetrahydrodipicolinate reductase: dapB (QQ977_05080).
* 2,3,4,5-Tetrahydrodipicolinate <=> (2S,4S)-4-Hydroxy-2,3,4,5-tetrahydrodipicolinate. 2,3,4,5-Tetrahydrodipicolinate + NADP+ + H2O <=> (2S,4S)-4-Hydroxy-2,3,4,5-tetrahydrodipicolinate + NADPH + H+ (R04199, EC 1.17.1.8). Catalysed by 4-hydroxy-tetrahydrodipicolinate reductase: dapB.
* 2,3,4,5-Tetrahydrodipicolinate <=> N-Succinyl-2-L-amino-6-oxoheptanedioate. Succinyl-CoA + 2,3,4,5-Tetrahydrodipicolinate + H2O <=> CoA + N-Succinyl-2-L-amino-6-oxoheptanedioate (R04365, EC 2.3.1.117). Catalysed by 2,3,4,5-tetrahydropyridine-2,6-dicarboxylate N-succinyltransferase: QQ977_05075.
* Chloroacetaldehyde <=> Chloroacetic acid. Chloroacetaldehyde + NAD+ + H2O <=> Chloroacetic acid + NADH + H+ (R05286, EC 1.2.1.3). Catalysed by aldehyde dehydrogenase (NAD+): QQ977_14080, QQ977_16370.
* Chloroacetic acid <=> Glycolate. Chloroacetic acid + H2O <=> Glycolate + Hydrochloric acid (R05287, EC 3.8.1.2, 3.8.1.3). Catalysed by 2-haloacid dehalogenase: QQ977_05760, QQ977_15215; haloacetate dehalogenase: QQ977_15945.
* trans-3-Chloroallyl aldehyde <=> trans-3-Chloroacrylic acid. trans-3-Chloroallyl aldehyde + H2O <=> trans-3-Chloroacrylic acid + 2 H+ (R05237, EC 1.2.1.3). Catalysed by aldehyde dehydrogenase (NAD+): QQ977_14080, QQ977_16370.
* cis-3-Chloroallyl aldehyde <=> cis-3-Chloroacrylic acid. cis-3-Chloroallyl aldehyde + H2O <=> cis-3-Chloroacrylic acid + 2 H+ (R05238, EC 1.2.1.3). Catalysed by aldehyde dehydrogenase (NAD+): QQ977_14080, QQ977_16370.
* Benzoylacetyl-CoA <=> Benzoyl-CoA. Benzoylacetyl-CoA + CoA <=> Benzoyl-CoA + Acetyl-CoA (R05506, EC 2.3.1.16). Catalysed by acetyl-CoA acyltransferase: QQ977_15030, QQ977_06180.
* 2-Phenylacetamide <=> Phenylacetic acid. 2-Phenylacetamide + H2O <=> Phenylacetic acid + Ammonia (R02540, EC 3.5.1.4). Catalysed by amidase: QQ977_01400, QQ977_09370, QQ977_13520.
* Benzamide <=> Benzoate. Benzamide + H2O <=> Benzoate + Ammonia (R05590, EC 3.5.1.4). Catalysed by amidase: QQ977_01400, QQ977_09370, QQ977_13520.
* 2,4-Diamino-6-nitrotoluene <=> 2,4-Diamino-6-hydroxylaminotoluene (R08034, EC 1.2.7.1). Catalysed by pyruvate ferredoxin oxidoreductase alpha subunit: QQ977_03155; pyruvate ferredoxin oxidoreductase beta subunit: QQ977_03160.
* 3,24-Dioxocholest-4-en-26-oyl-CoA <=> 3-Oxochol-4-en-24-oyl-CoA. 3,24-Dioxocholest-4-en-26-oyl-CoA + CoA <=> 3-Oxochol-4-en-24-oyl-CoA + Propanoyl-CoA (R13467, EC 2.3.1.16). Catalysed by acetyl-CoA acyltransferase: QQ977_15030, QQ977_06180.
* 3,22-Dioxochol-4-en-24-oyl-CoA <=> 3-Oxopregnene-20-carboxyl-CoA. 3,22-Dioxochol-4-en-24-oyl-CoA + CoA <=> 3-Oxopregnene-20-carboxyl-CoA + Acetyl-CoA (R13471, EC 2.3.1.16). Catalysed by acetyl-CoA acyltransferase: QQ977_15030, QQ977_06180.
* 3-[(3aS,4S,5R,7aS)-5-Hydroxy-7a-methyl-1-oxooctahydro-1H-inden-4-yl]-3-oxopropanoyl-CoA <=> (3aS,4S,5R,7aS)-5-Hydroxy-7a-methyl-1-oxooctahydro-1H-indene-4-carboxyl-CoA + Acetyl-CoA. 3-[(3aS,4S,5R,7aS)-5-Hydroxy-7a-methyl-1-oxooctahydro-1H-inden-4-yl]-3-oxopropanoyl-CoA + CoA <=> (3aS,4S,5R,7aS)-5-Hydroxy-7a-methyl-1-oxooctahydro-1H-indene-4-carboxyl-CoA + Acetyl-CoA (R13479, EC 2.3.1.16). Catalysed by acetyl-CoA acyltransferase: QQ977_15030, QQ977_06180.
* 9-Carboxy-6-methyl-3,7-dioxononanoyl-CoA <=> 7-Carboxy-4-methyl-5-oxoheptanoyl-CoA. 9-Carboxy-6-methyl-3,7-dioxononanoyl-CoA + CoA <=> 7-Carboxy-4-methyl-5-oxoheptanoyl-CoA + Acetyl-CoA (R13483, EC 2.3.1.16). Catalysed by acetyl-CoA acyltransferase: QQ977_15030, QQ977_06180.

[Other genes on the map]
* QQ977_12070: glucose 1-dehydrogenase [K22969; EC 1.1.1.47]
* QQ977_11490: cupin domain-containing protein [K26933; EC 4.2.99.25]

[Modules complete in this genome]
* F420 biosynthesis, archaea (M00378)
* CAM (Crassulacean acid metabolism), dark (M00168)
